De Novo Triacylglycerol Biosynthesis TG(i-20:0/a-17:0/i-13:0) (SMP0107476, PW108517)

Organism: Rattus norvegicus
Category: Metabolic

Description:
A triglyceride (TG, triacylglycerol, TAG, or triacylglyceride) is an ester derived from glycerol and three fatty acids. Triglycerides are the main constituents of body fat in humans and other animals, as well as vegetable fat. They are also present in the blood to enable the bidirectional transference of adipose fat and blood glucose from the liver, and are a major component of human skin oils (Wikipedia). De novo biosynthesis of triglycerides is also known as the phosphatidic acid pathway, and it is mainly associated with the liver and adipose tissue. All membrane-localized enzymes are coloured dark green in the image. First, dihydroxyacetone phosphate (or glycerone phosphate) from glycolysis is used by the cytosolic enzyme glycerol-3-phosphate dehydrogenase [NAD(+)] to synthesize sn-glycerol 3-phosphate. Second, the mitochondrial outer membrane enzyme glycerol-3-phosphate acyltransferase esterifies an acyl-group to the sn-1 position of sn-glycerol 3-phosphate to form 1-acyl-sn-glycerol 3-phosphate (lysophosphatidic acid or LPA). The next three steps are localized to the endoplasmic reticulum membrane. The enzyme 1-acyl-sn-glycerol-3-phosphate acyltransferase converts LPA into phosphatidic acid (1,2-diacyl-sn-glycerol 3-phosphate) by esterifying an acyl-group to the sn-2 position of the glycerol backbone. Next, magnesium-dependent phosphatidate phosphatase catalyzes the conversion of phosphatidic acid into diacylglycerol. Last, the enzyme diacylglycerol O-acyltransferase synthesizes triacylglycerol from diacylglycerol and a fatty acyl-CoA.

Proteins:
Glycerol-3-phosphate dehydrogenase [NAD(+)] (Gpd1l, D3ZAP9); Glycerol-3-phosphate acyltransferase 2, mitochondrial (Gpat2, D3ZI76); 1-acylglycerol-3-phosphate O-acyltransferase 1; Lipin 2; Diacylglycerol O-acyltransferase 1 (Dgat1, Q9ERM3)

Metabolites:
Anteisoheptadecanoyl-CoA; Coenzyme A; DG(i-20:0/a-17:0/0:0); Dihydroxyacetone phosphate; Glycerol 3-phosphate; Hydrogen Ion; Isoeicosanoyl-CoA; Isotridecanoyl-CoA; LPA(i-20:0/0:0); NAD; NADH; PA(i-20:0/a-17:0); Phosphate; TG(i-20:0/a-17:0/i-13:0); Water

Reactions:
1. NADH + Dihydroxyacetone phosphate + Hydrogen Ion => NAD + Glycerol 3-phosphate; catalysed by Glycerol-3-phosphate dehydrogenase [NAD(+)], cytoplasmic (Gpd1l)
2. Isoeicosanoyl-CoA + Glycerol 3-phosphate => Coenzyme A + LPA(i-20:0/0:0); catalysed by Glycerol-3-phosphate acyltransferase 2, mitochondrial (Gpat2)
3. Transport: LPA(i-20:0/0:0) [Mitochondrial Outer Membrane] => LPA(i-20:0/0:0) [Endoplasmic Reticulum Membrane]
4. Anteisoheptadecanoyl-CoA + LPA(i-20:0/0:0) => Coenzyme A + PA(i-20:0/a-17:0); catalysed by 1-acylglycerol-3-phosphate O-acyltransferase 1
5. Water + PA(i-20:0/a-17:0) => DG(i-20:0/a-17:0/0:0) + Phosphate; catalysed by Lipin 2
6. DG(i-20:0/a-17:0/0:0) + Isotridecanoyl-CoA => Coenzyme A + TG(i-20:0/a-17:0/i-13:0); catalysed by Diacylglycerol O-acyltransferase (Dgat1)

Linked pathways:
Glycolysis via Dihydroxyacetone phosphate